Nitrogen metabolism in Corynebacterium durum F0235
Subsystem of 1035195.3 (emmamglass/ProbioticsAndWomensHealth), a genome-scale metabolic model of Corynebacterium durum F0235. It holds 6 reactions and 8 genes.
The model file names no subsystems; reactions are grouped by the subsystem or pathway that their identifiers have in BiGG, VMH, KEGG or MetaCyc, so a group may be only a fragment of its pathway.
Gene identifiers with a prefix, such as cei:CEPID_04210, appear to be sequence matches in KEGG and can belong to other species.

reaction | equation | compartment | EC | gene rule | PMID
rxn14250_c: ethylnitronate:oxygen 2-oxidoreductase (nitrite-forming) | Ethylnitronate + O2 + H+ + FMNH2 <-> H2O + FMN + Acetaldehyde + Nitrite | cytosol | 1.13.12.16 | cei:CEPID_04210 | -
rxn35316_c: Nitrite Reductase (No-Forming) | H+ + Nitrite + Cytochrome c2+ <-> NO + H2O + Cytochrome c3+ | cytosol | 1.7.2.1 | cvt:B843_12405 | -
rxn03978_c: ammonia:ferricytochrome-c oxidoreductase | 2 H2O + NH3 + 6 Cytochrome c3+ <-> 7 H+ + Nitrite + 6 Cytochrome c2+ | cytosol | 1.7.2.2 | ebt:EBL_c30780 | -
rxn05890_c: Nitric-Oxide:Oxidized Azurin Oxidoreductase | Oxidized azurin + H2O + NO <-> Reduced azurin + H+ + Nitrite | cytosol | 1.7.2.1 | cvt:B843_12405 | -
rxn01016_c: ATP:carbamate phosphotransferase | Carbamate + ATP <-> ADP + Carbamoylphosphate | cytosol | 2.7.2.2 | haxi:HAALTHF_04080n or caqu:CAQU_06880 or cvt:B843_07535 | -
rxn06874_c: reduced ferredoxin:dinitrogen oxidoreductase (ATP-hydrolysing) | N2 + 16 H2O + 16 ATP + 8 Reducedferredoxin <-> 16 ADP + 16 Phosphate + 2 NH3 + 6 H+ + 8 Oxidizedferredoxin + H2 | cytosol | 1.18.6.1 | tmb:Thimo_3245 or dku:Desku_2205 | -